iRJ1321_auto (svooss/iSO1949_N_oceanica-GEM): Metabolism of cofactors and vitamins: Nicotinate and nicotinamide metabolism
Organism: an organism or community that the file does not name
21 reactions and 36 genes.

1. nicotinamidase (NanoG1210), EC 3.5.1.19
   H2O + Nicotinamide ⇌ Ammonia + H+ + Nicotinate  (cytoplasm)
   Genes: Naga_100055g13 or Naga_100009g66 or Naga_100007g125

2. 5-phospho-alpha-d-ribose 1-diphosphate:nicotinate ligase (NanoG1215), EC 6.3.4.21
   H2O + Adenosine 5-triphosphate + 5-Phospho-alpha-D-ribose 1-diphosphate + Nicotinate → Adenosine 5-diphosphate + Orthophosphate + Diphosphate + Nicotinate D-ribonucleotide  (cytoplasm)
   Genes: Naga_100003g176

3. nicotinate-nucleotide adenylyltransferase (NanoG1209), EC 2.7.7.18
   H+ + Adenosine 5-triphosphate + Nicotinate D-ribonucleotide ⇌ Diphosphate + Deamido-NAD+  (cytoplasm)
   Genes: Naga_100032g31

4. nad+ synthase (glutamine-hydrolysing) (NanoG1219), EC 6.3.5.1
   H2O + Adenosine 5-triphosphate + L-Glutamine + Deamido-NAD+ → L-Glutamate + NAD+ + H+ + Adenosine 5-monophosphate + Diphosphate  (cytoplasm)
   Genes: Naga_100061g20

5. nicotinamidase (NanoG1211), EC 3.5.1.19
   H2O + Nicotinamide ⇌ H+ + Ammonia + Nicotinate  (chloroplast)
   Genes: Naga_100055g13 or Naga_100009g66 or Naga_100007g125

6. nad(p)+ transhydrogenase (re/si-specific) (NanoG1212), EC 1.6.1.2
   NADP+ + Reduced nicotinamide adenine dinucleotide ⇌ Reduced nicotinamide adenine dinucleotide phosphate + NAD+  (mitochondrion)
   Genes: Naga_100013g72

7. 2-methyleneglutarate mutase (NanoG1213), EC 5.4.99.4
   2-Methyleneglutarate → 2-Methylene-3-methylsuccinate  (mitochondrion)
   Genes: Naga_100001g107

8. L-aspartate oxidase (NanoG1214)
   L-Aspartate + Fumarate → H+ + Succinate + Iminoaspartate  (cytoplasm)
   Genes: Naga_100001g42

9. nicotinate-nucleotide diphosphorylase (carboxylating) (NanoG1216), EC 2.4.2.19
   2 H+ + 5-Phospho-alpha-D-ribose 1-diphosphate + Pyridine-2,3-dicarboxylate → Diphosphate + CO2 + Nicotinate D-ribonucleotide  (cytoplasm)
   Genes: Naga_100313g7 or Naga_100003g176

10. 2,3-dimethylmalate lyase (NanoG1218), EC 4.1.3.32
   (2R,3S)-2,3-Dimethylmalate → Pyruvate + Propanoate  (chloroplast)
   Genes: Naga_100014g20

11. nad+ diphosphatase (NanoG1220), EC 3.6.1.22
   H2O + NAD+ → 2 H+ + Adenosine 5-monophosphate + Nicotinamide D-ribonucleotide  (cytoplasm)
   Genes: Naga_100063g25

12. 5'-nucleotidase (NanoG1217), EC 3.1.3.5
   H2O + Nicotinamide D-ribonucleotide → Orthophosphate + Nicotinamide-beta-riboside  (cytoplasm)
   Genes: Naga_100029g5 or Naga_100005g82

13. l-aspartate oxidase (NanoG1221), EC 1.4.3.16
   L-Aspartate + Oxygen → H+ + Hydrogen peroxide + Iminoaspartate  (cytoplasm)
   Genes: Naga_100001g42

14. l-aspartate oxidase (NanoG1222), EC 1.4.3.16
   L-Aspartate + Oxygen → H+ + Hydrogen peroxide + Iminoaspartate  (mitochondrion)
   Genes: Naga_100001g42

15. nad+ kinase (NanoG1223), EC 2.7.1.23
   NAD+ + Adenosine 5-triphosphate → H+ + Adenosine 5-diphosphate + NADP+  (cytoplasm)
   Genes: Naga_100352g2 or Naga_100010g51

16. nad+ kinase (NanoG1224), EC 2.7.1.23
   Adenosine 5-triphosphate + NAD+ → H+ + Adenosine 5-diphosphate + NADP+  (chloroplast)
   Genes: Naga_100352g2 or Naga_100010g51

17. nad+ kinase (NanoG1225), EC 2.7.1.23
   Adenosine 5-triphosphate + NAD+ → Adenosine 5-diphosphate + H+ + NADP+  (mitochondrion)
   Genes: Naga_100352g2 or Naga_100010g51

18. nicotinamide n-methyltransferase (NanoG1226), EC 2.1.1.1
   S-Adenosyl-L-methionine + Nicotinamide → S-Adenosyl-L-homocysteine + 1-Methylnicotinamide  (cytoplasm)
   Genes: Naga_100043g40 or Naga_100051g16 or Naga_100070g12 or Naga_100052g26 or Naga_100266g7 or Naga_100011g79 or Naga_100067g1 or Naga_100528g5 or Naga_100040g11 or Naga_101014g2 or Naga_100226g12 or Naga_100107g8 or Naga_100125g11 or Naga_100082g23

19. nicotinamide n-methyltransferase (NanoG1227), EC 2.1.1.1
   S-Adenosyl-L-methionine + Nicotinamide → S-Adenosyl-L-homocysteine + 1-Methylnicotinamide  (chloroplast)
   Genes: Naga_100043g40 or Naga_100051g16 or Naga_100070g12 or Naga_100052g26 or Naga_100266g7 or Naga_100011g79 or Naga_100067g1 or Naga_100528g5 or Naga_100040g11 or Naga_101014g2 or Naga_100226g12 or Naga_100107g8 or Naga_100125g11 or Naga_100082g23

20. nad(p)+ transhydrogenase (si-specific) (NanoG1228), EC 1.6.1.1
   NAD+ + Reduced nicotinamide adenine dinucleotide phosphate → Reduced nicotinamide adenine dinucleotide + NADP+  (cytoplasm)
   Genes: Naga_100244g1 or Naga_100039g1 or Naga_101301g1 or Naga_102104g1 or Naga_102355g1 or Naga_100013g72 or Naga_100100g18

21. nad(p)+ transhydrogenase (si-specific) (NanoG1229), EC 1.6.1.1
   Reduced nicotinamide adenine dinucleotide phosphate + NAD+ → NADP+ + Reduced nicotinamide adenine dinucleotide  (chloroplast)
   Genes: Naga_100244g1 or Naga_100039g1 or Naga_101301g1 or Naga_102104g1 or Naga_102355g1 or Naga_100013g72 or Naga_100100g18

Genes: Naga_100032g31, Naga_100055g13, Naga_100009g66, Naga_100007g125, Naga_100013g72, Naga_100001g107, Naga_100001g42, Naga_100003g176, Naga_100313g7, Naga_100029g5, Naga_100005g82, Naga_100014g20, Naga_100061g20, Naga_100063g25, Naga_100352g2, Naga_100010g51, Naga_100043g40, Naga_100051g16, Naga_100070g12, Naga_100052g26, Naga_100266g7, Naga_100011g79, Naga_100067g1, Naga_100528g5, Naga_100040g11, Naga_101014g2, Naga_100226g12, Naga_100107g8, Naga_100125g11, Naga_100082g23, Naga_100244g1, Naga_100039g1, Naga_101301g1, Naga_102104g1, Naga_102355g1, Naga_100100g18